Pathway: Folate biosynthesis - Streptococcus suis P1/7 (serotype 2)
KEGG pathway ssi00790
Organism: Streptococcus suis P1/7 (serotype 2) (Prokaryotes > Bacteria > Bacilli > Streptococcus)
Genes are placed on KEGG's reference pathway by orthology. The organism may not use every step.
Class: Metabolism > Metabolism of cofactors and vitamins

[Tetrahydrofolate biosynthesis, GTP => THF (module M00126, partly present)]
Step 1: GTP => Formamidopyrimidine nucleoside triphosphate. GTP + H2O <=> Formamidopyrimidine nucleoside triphosphate (R00428, EC 3.5.4.16). Catalysed by GTP cyclohydrolase IA: folE (SSU0989).
Step 2: Formamidopyrimidine nucleoside triphosphate => 2,5-Diaminopyrimidine nucleoside triphosphate. Formamidopyrimidine nucleoside triphosphate + H2O <=> 2,5-Diaminopyrimidine nucleoside triphosphate + Formate (R05046, EC 3.5.4.16). Catalysed by GTP cyclohydrolase IA: folE.
Step 3: 2,5-Diaminopyrimidine nucleoside triphosphate <=> 2,5-Diamino-6-(5'-triphosphoryl-3',4'-trihydroxy-2'-oxopentyl)-amino-4-oxopyrimidine (R05048, EC 3.5.4.16). Catalysed by GTP cyclohydrolase IA: folE.
Step 4: 2,5-Diamino-6-(5'-triphosphoryl-3',4'-trihydroxy-2'-oxopentyl)-amino-4-oxopyrimidine => 7,8-Dihydroneopterin 3'-triphosphate. 7,8-Dihydroneopterin 3'-triphosphate + H2O <=> 2,5-Diamino-6-(5'-triphosphoryl-3',4'-trihydroxy-2'-oxopentyl)-amino-4-oxopyrimidine (R04639, EC 3.5.4.16). Catalysed by GTP cyclohydrolase IA: folE.
Step 5: 7,8-Dihydroneopterin 3'-triphosphate => Dihydroneopterin phosphate. Reaction R04638. No gene is listed for this step.
Step 6: Dihydroneopterin phosphate => 7,8-Dihydroneopterin. Reaction R04621. No gene is listed for this step.
Step 7: 7,8-Dihydroneopterin => 6-(Hydroxymethyl)-7,8-dihydropterin. 7,8-Dihydroneopterin <=> Glycolaldehyde + 6-(Hydroxymethyl)-7,8-dihydropterin (R03504, EC 4.1.2.25). Catalysed by 7,8-dihydroneopterin aldolase/epimerase/oxygenase: folQ (SSU0987).
Step 8: 6-(Hydroxymethyl)-7,8-dihydropterin => 6-Hydroxymethyl-7,8-dihydropterin diphosphate. ATP + 6-(Hydroxymethyl)-7,8-dihydropterin <=> AMP + 6-Hydroxymethyl-7,8-dihydropterin diphosphate (R03503, EC 2.7.6.3). Catalysed by 2-amino-4-hydroxy-6-hydroxymethyldihydropteridine diphosphokinase: folK (SSU0986).
Step 9: From the product of step 7: 6-(Hydroxymethyl)-7,8-dihydropterin => Dihydropteroate. 6-(Hydroxymethyl)-7,8-dihydropterin + 4-Aminobenzoate <=> Dihydropteroate + H2O (R03066, EC 2.5.1.15). Catalysed by dihydropteroate synthase: folP (SSU0988).
Step 10: From the product of step 8: 6-Hydroxymethyl-7,8-dihydropterin diphosphate => Dihydropteroate. 6-Hydroxymethyl-7,8-dihydropterin diphosphate + 4-Aminobenzoate <=> Diphosphate + Dihydropteroate (R03067, EC 2.5.1.15). Catalysed by dihydropteroate synthase: folP.
Step 11: Dihydropteroate => Dihydrofolate. ATP + Dihydropteroate + L-Glutamate <=> ADP + Orthophosphate + Dihydrofolate (R02237, EC 6.3.2.12, 6.3.2.17). Catalysed by dihydrofolate synthase / folylpolyglutamate synthase: folC (SSU0136), SSU0054.
Step 12: Dihydrofolate <=> Tetrahydrofolate. Tetrahydrofolate + NAD+ <=> Dihydrofolate + NADH + H+ (R00936, EC 1.5.1.3). Catalysed by dihydrofolate reductase: dyr (SSU0779). Alternatively: Tetrahydrofolate + NADP+ <=> Dihydrofolate + NADPH + H+ (R00939, EC 1.5.1.3). Catalysed by dihydrofolate reductase: dyr.

[Further reactions]
7,8-Dihydroneopterin => 7,8-Dihydroxanthopterin. 7,8-Dihydroneopterin + Oxygen <=> 7,8-Dihydroxanthopterin + Formate + Glycolaldehyde (R11037, EC 1.13.11.81). Catalysed by 7,8-dihydroneopterin aldolase/epimerase/oxygenase: folQ.
7,8-Dihydroneopterin <=> 7,8-Dihydromonapterin (R11073, EC 5.1.99.8). Catalysed by 7,8-dihydroneopterin aldolase/epimerase/oxygenase: folQ.
Dihydrofolate <=> Folate. Dihydrofolate + NAD+ <=> Folate + NADH + H+ (R02235, EC 1.5.1.3). Catalysed by dihydrofolate reductase: dyr.
Folate => Tetrahydrofolate. Tetrahydrofolate + 2 NAD+ <=> Folate + 2 NADH + 2 H+ (R00937, EC 1.5.1.3). Catalysed by dihydrofolate reductase: dyr.
Tetrahydrofolate <=> THF-L-glutamate. ATP + Tetrahydrofolate + L-Glutamate <=> ADP + Orthophosphate + THF-L-glutamate (R00942, EC 6.3.2.17). Catalysed by dihydrofolate synthase / folylpolyglutamate synthase: folC, SSU0054.
Folate => Tetrahydrofolate. Tetrahydrofolate + 2 NADP+ <=> Folate + 2 NADPH + 2 H+ (R00940, EC 1.5.1.3). Catalysed by dihydrofolate reductase: dyr.
Dihydrofolate <=> Folate. Dihydrofolate + NADP+ <=> Folate + NADPH + H+ (R02236, EC 1.5.1.3). Catalysed by dihydrofolate reductase: dyr.
7,8-Dihydrobiopterin => Tetrahydrobiopterin. Tetrahydrobiopterin + NADP+ <=> 7,8-Dihydrobiopterin + NADPH + H+ (R11765, EC 1.5.1.3). Catalysed by dihydrofolate reductase: dyr.
THF-polyglutamate <=> THF-polyglutamate. ATP + THF-polyglutamate(n) + L-Glutamate <=> ADP + Orthophosphate + THF-polyglutamate(n+1) (R04241, EC 6.3.2.17). Catalysed by dihydrofolate synthase / folylpolyglutamate synthase: folC, SSU0054.
